# Nucleotide metabolism - Corynebacterium phocae
KEGG pathway cpho01232
Organism: Corynebacterium phocae (Prokaryotes > Bacteria > Actinomycetota > Corynebacterium)
Derived from the reference map by orthology, which does not show that the pathway is active here.
Class: Pathway map

Deoxyribonucleotide biosynthesis, ADP/GDP/CDP/UDP => dATP/dGTP/dCTP/dUTP (module M00053, complete in this genome):
Step 1: ADP => dADP. dADP + Thioredoxin disulfide + H2O <=> Thioredoxin + ADP (R02017, EC 1.17.4.1). Catalysed by ribonucleoside-diphosphate reductase alpha chain: CPHO_02760, CPHO_06730; ribonucleoside-diphosphate reductase beta chain: CPHO_02765, CPHO_06725.
Step 2: dADP <=> dATP. ATP + dADP <=> ADP + dATP (R01137, EC 2.7.4.6). Catalysed by nucleoside-diphosphate kinase: CPHO_03225.
Step 3: New starting compound: GDP => dGDP. dGDP + Thioredoxin disulfide + H2O <=> GDP + Thioredoxin (R02019, EC 1.17.4.1). Catalysed by ribonucleoside-diphosphate reductase alpha chain: CPHO_02760, CPHO_06730; ribonucleoside-diphosphate reductase beta chain: CPHO_02765, CPHO_06725.
Step 4: dGDP <=> dGTP. ATP + dGDP <=> ADP + dGTP (R01857, EC 2.7.4.6). Catalysed by nucleoside-diphosphate kinase: CPHO_03225.
Step 5: New starting compound: CDP => dCDP. dCDP + Thioredoxin disulfide + H2O <=> Thioredoxin + CDP (R02024, EC 1.17.4.1). Catalysed by ribonucleoside-diphosphate reductase alpha chain: CPHO_02760, CPHO_06730; ribonucleoside-diphosphate reductase beta chain: CPHO_02765, CPHO_06725.
Step 6: dCDP <=> dCTP. ATP + dCDP <=> ADP + dCTP (R02326, EC 2.7.4.6). Catalysed by nucleoside-diphosphate kinase: CPHO_03225.
Step 7: New starting compound: UDP <=> dUDP. dUDP + Thioredoxin disulfide + H2O <=> Thioredoxin + UDP (R02018, EC 1.17.4.1). Catalysed by ribonucleoside-diphosphate reductase alpha chain: CPHO_02760, CPHO_06730; ribonucleoside-diphosphate reductase beta chain: CPHO_02765, CPHO_06725.
Step 8: dUDP <=> dUTP. ATP + dUDP <=> ADP + dUTP (R02331, EC 2.7.4.6). Catalysed by nucleoside-diphosphate kinase: CPHO_03225.

Pyrimidine deoxyribonucleotide biosynthesis, UDP => dTTP (module M00938, complete in this genome):
Step 1: UDP <=> dUDP. Reaction R02018 (CPHO_02760, CPHO_06730, CPHO_02765, CPHO_06725), as in step 7 of module M00053.
Step 2: dUDP <=> dUTP. Reaction R02331 (CPHO_03225), as in step 8 of module M00053.
Step 3: dUTP => dUMP. dUTP + H2O <=> dUMP + Diphosphate (R02100, EC 3.6.1.23). Catalysed by dUTP diphosphatase: CPHO_05285, CPHO_08415.
Step 4: dUMP => dTMP. dUMP + 5,10-Methylenetetrahydrofolate <=> Dihydrofolate + dTMP (R02101, EC 2.1.1.45). Catalysed by thymidylate synthase: CPHO_09095. Alternatively: 5,10-Methylenetetrahydrofolate + dUMP + NADPH + H+ <=> Tetrahydrofolate + dTMP + NADP+ (R06613, EC 2.1.1.148). Catalysed by thymidylate synthase (FAD): CPHO_04970.
Step 5: dTMP => dTDP. ATP + dTMP <=> ADP + dTDP (R02094, EC 2.7.4.9). Catalysed by dTMP kinase: CPHO_09570.
Step 6: dTDP <=> dTTP. ATP + dTDP <=> ADP + dTTP (R02093, EC 2.7.4.6). Catalysed by nucleoside-diphosphate kinase: CPHO_03225.

Guanine ribonucleotide biosynthesis, IMP => GDP,GTP (module M00050, complete in this genome):
Step 1: IMP => Xanthosine 5'-phosphate. IMP + NAD+ + H2O <=> Xanthosine 5'-phosphate + NADH + H+ (R01130, EC 1.1.1.205). Catalysed by IMP dehydrogenase: CPHO_10100, CPHO_10105.
Step 2: Xanthosine 5'-phosphate => GMP. ATP + Xanthosine 5'-phosphate + Ammonia <=> AMP + Diphosphate + GMP (R01230, EC 6.3.5.2). Catalysed by GMP synthase (glutamine-hydrolysing): CPHO_10090. Alternatively: ATP + Xanthosine 5'-phosphate + L-Glutamine + H2O <=> AMP + Diphosphate + GMP + L-Glutamate (R01231, EC 6.3.5.2). Catalysed by GMP synthase (glutamine-hydrolysing): CPHO_10090.
Step 3: GMP <=> GDP. ATP + GMP <=> ADP + GDP (R00332, EC 2.7.4.8). Catalysed by guanylate kinase: CPHO_05715.
Step 4: GDP <=> GTP. ATP + GDP <=> ADP + GTP (R00330, EC 2.7.4.6). Catalysed by nucleoside-diphosphate kinase: CPHO_03225.

Adenine ribonucleotide biosynthesis, IMP => ADP,ATP (module M00049, complete in this genome):
Step 1: IMP => N6-(1,2-Dicarboxyethyl)-AMP. GTP + IMP + L-Aspartate <=> GDP + Orthophosphate + N6-(1,2-Dicarboxyethyl)-AMP (R01135, EC 6.3.4.4). Catalysed by adenylosuccinate synthase: CPHO_10975.
Step 2: N6-(1,2-Dicarboxyethyl)-AMP => AMP. N6-(1,2-Dicarboxyethyl)-AMP <=> Fumarate + AMP (R01083, EC 4.3.2.2). Catalysed by adenylosuccinate lyase: CPHO_02350.
Step 3: AMP <=> ADP. ATP + AMP <=> 2 ADP (R00127, EC 2.7.4.3). Catalysed by adenylate kinase: CPHO_10325.
Step 4: ADP <=> ATP. ATP + NDP <=> ADP + Nucleoside triphosphate (R00331, EC 2.7.4.6). Catalysed by nucleoside-diphosphate kinase: CPHO_03225.

Adenine ribonucleotide degradation, AMP => Urate (module M00958, partly present):
Step 1: AMP => IMP. Reaction R00181. No gene is listed for this step.
Step 2: IMP => Inosine. IMP + H2O <=> Inosine + Orthophosphate (R01126, EC 3.1.3.5). Catalysed by 5'-nucleotidase: CPHO_05480.
Step 3: From the substrate of step 1: AMP => Adenosine. AMP + H2O <=> Adenosine + Orthophosphate (R00183, EC 3.1.3.5). Catalysed by 5'-nucleotidase: CPHO_05480.
Step 4: Adenosine => Inosine. Adenosine + H2O <=> Inosine + Ammonia (R01560, EC 3.5.4.4). Catalysed by purine-nucleoside/S-methyl-5'-thioadenosine phosphorylase / adenosine deaminase: CPHO_04265.
Step 5: Inosine <=> Hypoxanthine. Inosine + Orthophosphate <=> Hypoxanthine + alpha-D-Ribose 1-phosphate (R01863, EC 2.4.2.1). Catalysed by purine-nucleoside phosphorylase: CPHO_01980; purine-nucleoside/S-methyl-5'-thioadenosine phosphorylase / adenosine deaminase: CPHO_04265.
Step 6: Hypoxanthine => Xanthine. Reaction R01768 or R01769. No gene is listed for this step.
Step 7: Xanthine => Urate. Reaction R02103 or R02107. No gene is listed for this step.

Pyrimidine ribonucleotide biosynthesis, UMP => UDP/UTP,CDP/CTP (module M00052, partly present):
Step 1: UMP <=> UDP. ATP + UMP <=> ADP + UDP (R00158, EC 2.7.4.22). Catalysed by uridylate kinase: pyrH (CPHO_04790).
Step 2: UDP <=> UTP. ATP + UDP <=> ADP + UTP (R00156, EC 2.7.4.6). Catalysed by nucleoside-diphosphate kinase: CPHO_03225.
Step 3: UTP => CTP. Reaction R00571 or R00573. No gene is listed for this step.
Step 4: CTP <=> CDP. ATP + CDP <=> ADP + CTP (R00570, EC 2.7.4.6). Catalysed by nucleoside-diphosphate kinase: CPHO_03225.

Guanine ribonucleotide degradation, GMP => Urate (module M00959, partly present):
Step 1: GMP => Guanosine. GMP + H2O <=> Guanosine + Orthophosphate (R01227, EC 3.1.3.5). Catalysed by 5'-nucleotidase: CPHO_05480.
Step 2: Guanosine <=> Guanine. Guanosine + Orthophosphate <=> Guanine + alpha-D-Ribose 1-phosphate (R02147, EC 2.4.2.1). Catalysed by purine-nucleoside phosphorylase: CPHO_01980; purine-nucleoside/S-methyl-5'-thioadenosine phosphorylase / adenosine deaminase: CPHO_04265.
Step 3: Guanine => Xanthine. Reaction R01676. No gene is listed for this step.
Step 4: Xanthine => Urate. Reaction R02103 or R02107. No gene is listed for this step.

Further reactions:
  AMP => Adenine. AMP + H2O <=> Adenine + D-Ribose 5-phosphate (R00182, EC 3.2.2.4). Catalysed by AMP nucleosidase: CPHO_00275.
  Adenine <=> AMP. AMP + Diphosphate <=> Adenine + 5-Phospho-alpha-D-ribose 1-diphosphate (R00190, EC 2.4.2.7). Catalysed by adenine phosphoribosyltransferase: CPHO_05470.
  Hypoxanthine => IMP. IMP + Diphosphate <=> Hypoxanthine + 5-Phospho-alpha-D-ribose 1-diphosphate (R01132, EC 2.4.2.8). Catalysed by hypoxanthine phosphoribosyltransferase: CPHO_10725.
  dGTP => Deoxyguanosine. dGTP + H2O <=> Deoxyguanosine + Triphosphate (R01856, EC 3.1.5.1). Catalysed by dGTPase: CPHO_03575.
  dGMP => Deoxyguanosine. dGMP + H2O <=> Deoxyguanosine + Orthophosphate (R01968, EC 3.1.3.5). Catalysed by 5'-nucleotidase: CPHO_05480.
  Deoxyguanosine <=> Guanine. Deoxyguanosine + Orthophosphate <=> Guanine + 2-Deoxy-D-ribose 1-phosphate (R01969, EC 2.4.2.1). Catalysed by purine-nucleoside phosphorylase: CPHO_01980.
  Guanine => GMP. GMP + Diphosphate <=> Guanine + 5-Phospho-alpha-D-ribose 1-diphosphate (R01229, EC 2.4.2.8). Catalysed by hypoxanthine phosphoribosyltransferase: CPHO_10725.
  dGMP <=> dGDP. ATP + dGMP <=> ADP + dGDP (R02090, EC 2.7.4.8). Catalysed by guanylate kinase: CPHO_05715.
  Uracil => UMP. UMP + Diphosphate <=> Uracil + 5-Phospho-alpha-D-ribose 1-diphosphate (R00966, EC 2.4.2.9). Catalysed by uracil phosphoribosyltransferase: CPHO_09840; pyrimidine operon attenuation protein / uracil phosphoribosyltransferase: CPHO_05680.
  UMP => Uridine. UMP + H2O <=> Uridine + Orthophosphate (R00963, EC 3.1.3.5). Catalysed by 5'-nucleotidase: CPHO_05480.
  CMP => Cytidine. CMP + H2O <=> Cytidine + Orthophosphate (R00511, EC 3.1.3.5). Catalysed by 5'-nucleotidase: CPHO_05480.
  CMP <=> CDP. ATP + CMP <=> ADP + CDP (R00512, EC 2.7.4.25). Catalysed by CMP/dCMP kinase: CPHO_06300.
  Cytidine => Uridine. Cytidine + H2O <=> Uridine + Ammonia (R01878, EC 3.5.4.5). Catalysed by cytidine deaminase: CPHO_03910.
  dUMP => dUDP. ATP + dUMP <=> ADP + dUDP (R02098, EC 2.7.4.9). Catalysed by dTMP kinase: CPHO_09570.
  dUMP => Deoxyuridine. dUMP + H2O <=> Deoxyuridine + Orthophosphate (R02102, EC 3.1.3.5). Catalysed by 5'-nucleotidase: CPHO_05480.
  dCMP => Deoxycytidine. dCMP + H2O <=> Deoxycytidine + Orthophosphate (R01664, EC 3.1.3.5). Catalysed by 5'-nucleotidase: CPHO_05480.
  dCMP <=> dCDP. ATP + dCMP <=> ADP + dCDP (R01665, EC 2.7.4.25). Catalysed by CMP/dCMP kinase: CPHO_06300.
  Deoxycytidine => Deoxyuridine. Deoxycytidine + H2O <=> Deoxyuridine + Ammonia (R02485, EC 3.5.4.5). Catalysed by cytidine deaminase: CPHO_03910.
  dCTP => dUTP. dCTP + H2O <=> dUTP + Ammonia (R02325, EC 3.5.4.13). Catalysed by dCTP deaminase: CPHO_11195.
  dTMP => Thymidine. dTMP + H2O <=> Thymidine + Orthophosphate (R01569, EC 3.1.3.5). Catalysed by 5'-nucleotidase: CPHO_05480.
  Thymidine <=> Thymine. Thymidine + Orthophosphate <=> Thymine + 2-Deoxy-D-ribose 1-phosphate (R01570, EC 2.4.2.4). Catalysed by thymidine phosphorylase: CPHO_03905.
  dTTP => dTMP. dTTP + H2O <=> dTMP + Diphosphate (R11323, EC 3.6.1.-). Catalysed by nucleoside triphosphate pyrophosphatase: CPHO_09775.
  Inosine => Hypoxanthine. Inosine + H2O <=> Hypoxanthine + D-Ribose (R01770, EC 3.2.2.1). Catalysed by purine nucleosidase: CPHO_05930.
  Adenosine => Adenine. Adenosine + H2O <=> Adenine + D-Ribose (R01245, EC 3.2.2.1). Catalysed by purine nucleosidase: CPHO_05930.
  Adenosine <=> Adenine. Adenosine + Orthophosphate <=> Adenine + alpha-D-Ribose 1-phosphate (R01561, EC 2.4.2.1). Catalysed by purine-nucleoside phosphorylase: CPHO_01980; purine-nucleoside/S-methyl-5'-thioadenosine phosphorylase / adenosine deaminase: CPHO_04265.
  Xanthine => Xanthosine 5'-phosphate. Xanthosine 5'-phosphate + Diphosphate <=> Xanthine + 5-Phospho-alpha-D-ribose 1-diphosphate (R02142, EC 2.4.2.8). Catalysed by hypoxanthine phosphoribosyltransferase: CPHO_10725.
  Xanthosine 5'-phosphate => Xanthosine. Xanthosine 5'-phosphate + H2O <=> Xanthosine + Orthophosphate (R02719, EC 3.1.3.5). Catalysed by 5'-nucleotidase: CPHO_05480.
  Xanthosine => Xanthine. Xanthosine + H2O <=> Xanthine + D-Ribose (R02143, EC 3.2.2.1). Catalysed by purine nucleosidase: CPHO_05930.
  Xanthosine <=> Xanthine. Xanthosine + Orthophosphate <=> Xanthine + alpha-D-Ribose 1-phosphate (R02297, EC 2.4.2.1). Catalysed by purine-nucleoside phosphorylase: CPHO_01980.
  UTP => UMP. UTP + H2O <=> UMP + Diphosphate (R00662, EC 3.6.1.-). Catalysed by nucleoside triphosphate pyrophosphatase: CPHO_09775.
  CTP => CMP. CTP + H2O <=> CMP + Diphosphate (R00515, EC 3.6.1.-). Catalysed by nucleoside triphosphate pyrophosphatase: CPHO_09775.
  Guanosine => Guanine. Guanosine + H2O <=> Guanine + D-Ribose (R01677, EC 3.2.2.1). Catalysed by purine nucleosidase: CPHO_05930.
  XTP => Xanthosine 5'-phosphate. XTP + H2O <=> Xanthosine 5'-phosphate + Diphosphate (R02720, EC 3.6.1.66). Catalysed by XTP/dITP diphosphohydrolase: CPHO_02830.
  dIDP <=> dITP. ATP + dIDP <=> ADP + dITP (R03530, EC 2.7.4.6). Catalysed by nucleoside-diphosphate kinase: CPHO_03225.
  dITP => 2'-Deoxyinosine 5'-phosphate. dITP + H2O <=> 2'-Deoxyinosine 5'-phosphate + Diphosphate (R03531, EC 3.6.1.66). Catalysed by XTP/dITP diphosphohydrolase: CPHO_02830.
  2'-Deoxyinosine 5'-phosphate => Deoxyinosine. 2'-Deoxyinosine 5'-phosphate + H2O <=> Deoxyinosine + Orthophosphate (R12958, EC 3.1.3.5). Catalysed by 5'-nucleotidase: CPHO_05480.
  Deoxyinosine <=> Hypoxanthine. Deoxyinosine + Orthophosphate <=> Hypoxanthine + 2-Deoxy-D-ribose 1-phosphate (R02748, EC 2.4.2.1). Catalysed by purine-nucleoside phosphorylase: CPHO_01980.
  IDP <=> ITP. ATP + IDP <=> ADP + ITP (R00722, EC 2.7.4.6). Catalysed by nucleoside-diphosphate kinase: CPHO_03225.
  dAMP <=> dADP. ATP + dAMP <=> ADP + dADP (R01547, EC 2.7.4.3). Catalysed by adenylate kinase: CPHO_10325.
  dAMP => Deoxyadenosine. dAMP + H2O <=> Deoxyadenosine + Orthophosphate (R02088, EC 3.1.3.5). Catalysed by 5'-nucleotidase: CPHO_05480.
  Deoxyadenosine <=> Adenine. Deoxyadenosine + Orthophosphate <=> Adenine + 2-Deoxy-D-ribose 1-phosphate (R02557, EC 2.4.2.1). Catalysed by purine-nucleoside phosphorylase: CPHO_01980.

Modules complete in this genome:
  Adenine ribonucleotide biosynthesis, IMP => ADP,ATP (M00049)
  Guanine ribonucleotide biosynthesis, IMP => GDP,GTP (M00050)
  Deoxyribonucleotide biosynthesis, ADP/GDP/CDP/UDP => dATP/dGTP/dCTP/dUTP (M00053)
  Pyrimidine deoxyribonucleotide biosynthesis, UDP => dTTP (M00938)
